Arginine and proline metabolism in Vibrio tubiashii ATCC 19109
Subsystem of KBase model GCF_000772105.1, a genome-scale metabolic model of Vibrio tubiashii ATCC 19109. It holds 29 reactions and 29 genes.
The model file names no subsystems; reactions are grouped by the subsystem or pathway that their identifiers have in BiGG, VMH, KEGG or MetaCyc, so a group may be only a fragment of its pathway.

reaction | equation | compartment | EC | gene rule | PMID
trans-4-Hydroxy-L-proline 2-epimerase | trans-4-Hydroxy-L-proline <=> cis-4-Hydroxy-D-proline | cytosol | 5.1.1.8 | IX91_RS16670 | -
N2-succinyl-L-ornithine:2-oxoglutarate 5-aminotransferase | 2-Oxoglutarate + N2-Succinyl-L-ornithine <=> L-Glutamate + N-Succinyl-L-glutamate 5-semialdehyde | cytosol | 2.6.1.13, 2.6.1.81 | IX91_RS01040 | -
ATP:L-glutamate 5-phosphotransferase | ATP + L-Glutamate <=> ADP + L-Glutamyl 5-phosphate | cytosol | 2.7.2.11 | proB | -
L-glutamate-5-semialdehyde:NADP+ 5-oxidoreductase (phosphorylating) | NADPH + H+ + L-Glutamyl 5-phosphate => NADP + Phosphate + L-Glutamate5-semialdehyde | cytosol | 1.2.1.41 | IX91_RS11760 | -
L-glutamate 5-semialdehyde dehydratase (spontaneous) | L-Glutamate5-semialdehyde => H2O + H+ + 1-Pyrroline-5-carboxylate | cytosol | - | - | -
Proline dehydrogenase | FAD + L-Proline <=> FADH2 + 1-Pyrroline-5-carboxylate | cytosol | 1.5.99.8 | putA | -
L-Proline:NADP+ 5-oxidoreductase | NADP + L-Proline <=> NADPH + 2 H+ + 1-Pyrroline-5-carboxylate | cytosol | 1.5.1.2 | proC | -
L-Proline:NAD+ 5-oxidoreductase | NAD + L-Proline <=> NADH + 2 H+ + 1-Pyrroline-5-carboxylate | cytosol | 1.5.1.2 | proC | -
L-Glutamate 5-semialdehyde:NAD+ oxidoreductase | H2O + NAD + L-Glutamate5-semialdehyde => NADH + L-Glutamate + 2 H+ | cytosol | 1.2.1.88, 1.5.1.12 | putA | -
Acetyl-CoA:L-glutamate N-acetyltransferase | Acetyl-CoA + L-Glutamate => CoA + H+ + N-Acetyl-L-glutamate | cytosol | 2.3.1.1 | argA and IX91_RS20705 and argH and IX91_RS18910 | -
ATP:N-acetyl-L-glutamate 5-phosphotransferase | ATP + N-Acetyl-L-glutamate <=> ADP + n-acetylglutamyl-phosphate | cytosol | 2.7.2.8 | argB | -
N-acetyl-L-glutamate-5-semialdehyde:NADP+ 5-oxidoreductase (phosphrylating) | NADPH + H+ + n-acetylglutamyl-phosphate => NADP + Phosphate + 2-Acetamido-5-oxopentanoate | cytosol | 1.2.1.38 | argC | -
N2-Acetyl-L-ornithine:2-oxoglutarate aminotransferase | 2-Oxoglutarate + N-Acetylornithine <=> L-Glutamate + 2-Acetamido-5-oxopentanoate | cytosol | 2.6.1.11 | IX91_RS01040 | -
N-succinyl-L-glutamate amidohydrolase | H2O + N-Succinyl-L-glutamate <=> L-Glutamate + Succinate | cytosol | 3.5.1.96 | IX91_RS06780 | -
N-succinyl-L-glutamate 5-semialdehyde:NAD+ oxidoreductase | H2O + NAD + N-Succinyl-L-glutamate 5-semialdehyde => NADH + 2 H+ + N-Succinyl-L-glutamate | cytosol | 1.2.1.-, 1.2.1.71 | astD | -
1-Pyrroline-4-hydroxy-2-carboxylate aminohydrolase (decyclizing) | NH3 + 2,5-Dioxopentanoate => H2O + H+ + 1-Pyrroline-4-hydroxy-2-carboxylate | cytosol | 3.5.4.22 | IX91_RS16685 | -
gamma-glutamyl-gamma aminobutyric acid dehydrogenase | H2O + NADP + gamma-glutamyl-gamma-butyraldehyde => NADPH + 2 H+ + gamma-Glutamyl-GABA | cytosol | 1.2.1.- | IX91_RS22600 | -
L-Arginine iminohydrolase | H2O + L-Arginine => NH3 + Citrulline | cytosol | 3.5.3.6 | arcA and arcA | -
L-arginine carboxy-lyase (agmatine-forming) | L-Arginine + H+ => CO2 + Agmatine | cytosol | 4.1.1.19 | speA | -
Agmatine amidinohydrolase | H2O + Agmatine => Urea + Putrescine | cytosol | 3.5.3.11 | speB | -
succinyl-CoA:L-arginine N2-succinyltransferase | L-Arginine + Succinyl-CoA => CoA + H+ + N2-Succinyl-L-arginine | cytosol | 2.3.1.109 | astA | -
N2-Acetyl-L-ornithine amidohydrolase | H2O + N-Acetylornithine <=> Acetate + Ornithine | cytosol | 3.5.1.14, 3.5.1.16 | argE | -
L-ornithine ammonia-lyase (cyclizing; L-proline-forming) | Ornithine => NH3 + L-Proline | cytosol | 4.3.1.12 | lhpI | -
Carbamoyl-phosphate:L-ornithine carbamoyltransferase | Ornithine + Carbamoylphosphate => Phosphate + H+ + Citrulline | cytosol | 2.1.3.3 | argF and IX91_RS00970 | -
trans-4-Hydroxy-L-proline:(acceptor) oxidoreductase | FAD + trans-4-Hydroxy-L-proline <=> FADH2 + 3-Hydroxy-L-1-pyrroline-5-carboxylate | cytosol | 1.5.-.- | putA | -
4-Aminobutyraldehyde:NAD+ oxidoreductase | H2O + NADP + 4-Aminobutanal => NADPH + 2 H+ + GABA | cytosol | 1.2.1.3 | exaC and IX91_RS21675 and IX91_RS23405 | -
4-aminobutanal:NAD+ 1-oxidoreductase | H2O + NAD + 4-Aminobutanal => NADH + 2 H+ + GABA | cytosol | 1.2.1.-, 1.2.1.19, 1.2.1.3 | exaC and IX91_RS21675 and IX91_RS23405 | -
rxn05126 | H2O + NAD + gamma-glutamyl-gamma-butyraldehyde => NADH + 2 H+ + gamma-Glutamyl-GABA | cytosol | 1.2.1.- | IX91_RS22600 | -
Urea-1-carboxylate amidohydrolase | H2O + 3 H+ + Allophanate => 2 CO2 + 2 NH3 | cytosol | 3.5.1.54 | IX91_RS19515 and IX91_RS19520 | -